Microbial metabolism in diverse environments in an organism or community that the file does not name
Subsystem of merlinH99 (sysyboom/iCNG99), a genome-scale metabolic model of an organism or community that the file does not name. It holds 24 reactions and 17 genes.

- Orthophosphate + NAD+ + D-Glyceraldehyde 3-phosphate <=> H+ + NADH + 3-Phospho-D-glyceroyl phosphate in the system. D-Glyceraldehyde 3-phosphate + Orthophosphate + NAD+ <=> 3-Phospho-D-glyceroyl phosphate + NADH + H+ (EC 1.2.1.12, 1.2.1.59), encoded by XP_012050787. KEGG R01061.
- Acetate + ATP <=> ADP + Acetyl phosphate in the system. ATP + Acetate <=> ADP + Acetyl phosphate (EC 2.7.2.15, 2.7.2.1), encoded by XP_012053491. KEGG R00315.
- H2O + Urea => CO2 + 2 Ammonia in the system. Urea + H2O => CO2 + 2 Ammonia (EC 3.5.1.5), encoded by XP_012053644. KEGG R00131.
- Isocitrate => Succinate + Glyoxylate in the system. Isocitrate => Succinate + Glyoxylate (EC 4.1.3.1), encoded by XP_012048837. KEGG R00479.
- ATP + Sulfate => Adenylyl sulfate + Diphosphate in the system. ATP + Sulfate => Diphosphate + Adenylyl sulfate (EC 2.7.7.4), encoded by XP_012051668. KEGG R00529.
- Homoisocitrate <=> H2O + (Z)-But-1-ene-1,2,4-tricarboxylate in the system. Homoisocitrate <=> (Z)-But-1-ene-1,2,4-tricarboxylate + H2O (EC 4.2.1.36, 4.2.1.114), encoded by XP_012051251 or XP_012051250 or XP_012051251 or XP_012051250 or XP_012046605 or XP_012049341 or XP_012053250 or XP_012048021. KEGG R04371.
- L-Glutamate + H2O + NADP+ <=> 2-Oxoglutarate + H+ + NADPH + Ammonia in the system. L-Glutamate + NADP+ + H2O <=> 2-Oxoglutarate + Ammonia + NADPH + H+ (EC 1.4.1.4, 1.4.1.13, 1.4.1.3), encoded by XP_012052614. KEGG R00248.
- D-Ribose 5-phosphate <=> D-Ribulose 5-phosphate in the system. D-Ribose 5-phosphate <=> D-Ribulose 5-phosphate (EC 5.3.1.6), encoded by XP_012049515 or XP_012046989. KEGG R01056.
- D-Allose 6-phosphate <=> D-Allulose 6-phosphate in the system. D-Allose 6-phosphate <=> D-Allulose 6-phosphate (EC 5.3.1.6), encoded by XP_012049515. KEGG R09030.
- Acetate + ATP + CoA <=> Acetyl-CoA + Diphosphate + AMP in the system. ATP + Acetate + CoA <=> AMP + Diphosphate + Acetyl-CoA (EC 6.2.1.1), encoded by XP_012046967. KEGG R00235.
- L-Glutamate + ATP + Ammonia => Orthophosphate + ADP + L-Glutamine in the system. ATP + L-Glutamate + Ammonia => ADP + Orthophosphate + L-Glutamine (EC 6.3.1.2), encoded by XP_012046730 or XP_012046729 or XP_012046730 or XP_012046729. KEGG R00253.
- 1-Carboxybiuret <=> Biuret + CO2 in the system. 1-Carboxybiuret <=> Biuret + CO2, no gene assigned. KEGG R12335.
- H2O + N-Methylmyosmine <=> Pseudooxynicotine in the system. N-Methylmyosmine + H2O <=> Pseudooxynicotine, no gene assigned. KEGG R11176.
- 5-(N-Methyl-4,5-dihydro-1H-pyrrol-2-yl)pyridin-2-ol + H2O <=> 6-Hydroxypseudooxynicotine in the system. 5-(N-Methyl-4,5-dihydro-1H-pyrrol-2-yl)pyridin-2-ol + H2O <=> 6-Hydroxypseudooxynicotine (EC 1.5.3.5, 1.5.3.6), no gene assigned. KEGG R11049.
- (2R,3R)-3-Methylglutamyl-5-semialdehyde-N6-lysine <=> L-Pyrrolysine + H2O in the system. (2R,3R)-3-Methylglutamyl-5-semialdehyde-N6-lysine <=> L-Pyrrolysine + H2O, no gene assigned. KEGG R10013.
- 9alpha-Hydroxyandrosta-1,4-diene-3,17-dione <=> 3-Hydroxy-9,10-secoandrosta-1,3,5(10)-triene-9,17-dione in the system. 9alpha-Hydroxyandrosta-1,4-diene-3,17-dione <=> 3-Hydroxy-9,10-secoandrosta-1,3,5(10)-triene-9,17-dione, no gene assigned. KEGG R09885.
- 4-Carboxy-2-hydroxy-6-methoxy-6-oxohexa-2,4-dienoate <=> 2-Pyrone-4,6-dicarboxylate + Methanol in the system. 4-Carboxy-2-hydroxy-6-methoxy-6-oxohexa-2,4-dienoate <=> 2-Pyrone-4,6-dicarboxylate + Methanol, no gene assigned. KEGG R09274.
- Trichloroethanol <=> Chloral in the system. Trichloroethanol <=> Chloral, no gene assigned. KEGG R09149.
- 2 2,3,6-Trihydroxypyridine + 2 Oxygen <=> Blue pigment + 2 Hydrogen peroxide in the system. 2 2,3,6-Trihydroxypyridine + 2 Oxygen <=> Blue pigment + 2 Hydrogen peroxide, no gene assigned. KEGG R07948.
- 2,6-Dihydroxypseudooxynicotine <=> H2O + 2,6-Dihydroxy-N-methylmyosmine in the system. 2,6-Dihydroxypseudooxynicotine <=> 2,6-Dihydroxy-N-methylmyosmine + H2O, no gene assigned. KEGG R07947.
- Glutathione + Formaldehyde <=> S-(Hydroxymethyl)glutathione in the system. Glutathione + Formaldehyde <=> S-(Hydroxymethyl)glutathione (EC 4.4.1.22), no gene assigned. KEGG R06982.
- 2,4,5-Trichloro-2,5-cyclohexadiene-1-ol <=> Hydrochloric acid + 2,5-Dichlorophenol in the system. 2,4,5-Trichloro-2,5-cyclohexadiene-1-ol <=> 2,5-Dichlorophenol + Hydrochloric acid, no gene assigned. KEGG R05484.
- Hydrochloric acid + 1,2,4-Trichlorobenzene <=> 1,3,4,6-Tetrachloro-1,4-cyclohexadiene in the system. 1,2,4-Trichlorobenzene + Hydrochloric acid <=> 1,3,4,6-Tetrachloro-1,4-cyclohexadiene, no gene assigned. KEGG R05483.
- 2-Chloro-2,5-dihydro-5-oxofuran-2-acetate <=> Hydrochloric acid + cis-4-Carboxymethylenebut-2-en-4-olide in the system. 2-Chloro-2,5-dihydro-5-oxofuran-2-acetate <=> cis-4-Carboxymethylenebut-2-en-4-olide + Hydrochloric acid, no gene assigned. KEGG R04500.